SRR9220042.asm1 (Gibbons-Lab/2021_microbiome_course_data): Inorganic Ion Transport and Metabolism
Organism: an organism or community that the file does not name
105 reactions and 117 genes.
The model file names no subsystems; reactions are grouped by the subsystem or pathway that their identifiers have in BiGG, VMH, KEGG or MetaCyc, so a group may be only a fragment of its pathway.

reaction | equation | compartment | EC | gene rule | PMID
ASR: Arsenate reductase | Arsenate + 2 Reduced glutathione + 2 H+ -> Arsenite + Oxidized glutathione + H2O | cytosol | 1.20.4.1 | k141_135_38 or (k141_234_81 and k141_301_179) | -
CA2t3pp: Calcium (Ca+2) transport out via proton antiport (periplasm) | Calcium [cytosol] + H+ [periplasm] -> Calcium [periplasm] + H+ [cytosol] | several | - | k141_49_20 | -
CAt6pp: Calcium / sodium antiporter (1:1) | Calcium [cytosol] + Sodium [periplasm] <-> Calcium [periplasm] + Sodium [cytosol] | several | - | k141_43_27 | -
CPGNR2: Coprogen(Fe(III)) reductase | 2 Coprogen + Reduced FMN -> 2 Coprogen unloaded (no Fe(III)) + 2 Fe2+ + FMN C17H19N4O9P + 2 H+ | cytosol | - | - | -
CPGNUtpp: Coprogen unloaded secretion | Coprogen unloaded (no Fe(III)) [cytosol] + H+ [periplasm] -> Coprogen unloaded (no Fe(III)) [periplasm] + H+ [cytosol] | several | - | - | -
CPGNUtex: Coprogen unloaded secretion (extracellular) | Coprogen unloaded (no Fe(III)) [periplasm] + H+ [periplasm] -> Coprogen unloaded (no Fe(III)) [extracellular space] + H+ [cytosol] | several | - | - | -
FE2t3pp: Iron (Fe+2) transport out via proton antiport (periplasm) | Fe2+ [cytosol] + H+ [periplasm] -> Fe2+ [periplasm] + H+ [cytosol] | several | - | k141_0_16 | -
FE2abcpp: Iron (II) transport via ABC system (periplasm) | ATP [cytosol] + Fe2+ [periplasm] + H2O [cytosol] -> ADP [cytosol] + Fe2+ [cytosol] + H+ [cytosol] + Phosphate [cytosol] | several | - | k141_301_68 or (k141_213_3 and k141_213_4 and k141_213_5 and k141_213_6) | -
FE2t2pp: Iron (II) transport in via proton symport (periplasm) | Fe2+ [periplasm] + H+ [periplasm] -> Fe2+ [cytosol] + H+ [cytosol] | several | - | k141_211_16 | -
FE2tpp: Iron (+2) transport in via permease (no H+) | Fe2+ [periplasm] -> Fe2+ [cytosol] | several | - | k141_137_34 | -
FEROpp: Ferroxidase | 4 Fe2+ + 4 H+ + O2 -> 4 Iron (Fe3+) + 2 H2O | periplasm | 1.16.3.1 | k141_103_3 or k141_293_14 | -
FE3abcpp: Iron (III) transport via ABC system (periplasm to cytoplasm) | ATP [cytosol] + Iron (Fe3+) [periplasm] + H2O [cytosol] -> ADP [cytosol] + Iron (Fe3+) [cytosol] + H+ [cytosol] + Phosphate [cytosol] | several | 3.6.3.30 | k141_194_65 or (k141_189_62 and k141_296_19) or (k141_194_65 and k141_72_31) or (k141_296_19 and k141_89_20) | -
CU1Opp: Cuprous Oxidase (Cu+1) | 4 Cu+ + 4 H+ + O2 -> 4 Copper + 2 H2O | periplasm | 1.16.3 | k141_293_14 | -
CU2tpp: Copper transport in via permease (no H+) | Copper [periplasm] -> Copper [cytosol] | several | - | k141_137_34 | -
CU2abcpp: Copper (Cu+2) ABC transporter (periplasm) | ATP [cytosol] + Copper [cytosol] + H2O [cytosol] -> ADP [cytosol] + Copper [periplasm] + H+ [cytosol] + Phosphate [cytosol] | several | 3.6.3.4 | k141_289_33 or k141_301_128 | -
CYANSTpp: Cyanide sulfurtransferase (periplasmic) | Hydrogen cyanide + Thiosulfate -> H+ + Sulfite + Thiocyanate | periplasm | 2.8.1.1 | k141_132_59 or k141_194_66 | -
DHBSZ3FEtonex: 23dhbsz3  Fe III import | 2-3-dihydroxybenzoylserine trimer-Fe-III [extracellular space] + H+ [periplasm] -> 2-3-dihydroxybenzoylserine trimer-Fe-III [periplasm] + H+ [cytosol] | several | - | (k141_121_18 and k141_121_19 and k141_133_45 and k141_193_8) or (k141_121_18 and k141_121_19 and k141_193_8 and k141_227_22) | -
DHBSZ3FEabcpp: 23dhbsz3 Fe III transport via ABC system periplasm | ATP [cytosol] + 2-3-dihydroxybenzoylserine trimer-Fe-III [periplasm] + H2O [cytosol] -> ADP [cytosol] + 2-3-dihydroxybenzoylserine trimer-Fe-III [cytosol] + H+ [cytosol] + Phosphate [cytosol] | several | - | k141_133_36 and k141_133_38 and k141_133_39 and k141_133_40 | -
FE3DHBZS3R: Fe(III)-(2,3-dihydroxybenzoylserine)3 reductase via NADPH | 2 2-3-dihydroxybenzoylserine trimer-Fe-III + NADPH -> 2 2-3-dihydroxybenzoylserine trimer + 2 Fe2+ + 3 H+ + NADP+ | cytosol | - | k141_137_9 | -
DHBZS3H: 23DHBS polymer hydrolase | 2-3-dihydroxybenzoylserine trimer + H2O -> 2-3-dihydroxybenzoylserine dimer + 2,3-dihydroxybenzoylserine + H+ | cytosol | - | k141_133_44 | -
DHBZS2H: 23DHBS polymer hydrolase | 2-3-dihydroxybenzoylserine dimer + H2O -> 2 2,3-dihydroxybenzoylserine + H+ | cytosol | - | k141_133_44 | -
FEDHBZS3R1: Fe3dhbzs3 Fe III reduction and offloading | FADH2 + 2 2-3-dihydroxybenzoylserine trimer-Fe-III -> 2 2-3-dihydroxybenzoylserine trimer + FAD + 2 Fe2+ + 4 H+ | cytosol | - | k141_133_44 | -
FEDHBZS3R2: Fe3dhbzs3 Fe III reduction and offloading | 2 2-3-dihydroxybenzoylserine trimer-Fe-III + Reduced FMN -> 2 2-3-dihydroxybenzoylserine trimer + 2 Fe2+ + FMN C17H19N4O9P + 4 H+ | cytosol | - | k141_133_44 | -
FEDHBZS3R3: Fe3dhbzs3 Fe III reduction and offloading | 2 2-3-dihydroxybenzoylserine trimer-Fe-III + Reduced riboflavin -> 2 2-3-dihydroxybenzoylserine trimer + 2 Fe2+ + 4 H+ + Riboflavin C17H20N4O6 | cytosol | - | k141_133_44 | -
FDMO: FMNH2-dependent monooxygenase | Reduced FMN + Isethionic acid + O2 -> FMN C17H19N4O9P + Glycolaldehyde + H2O + H+ + Sulfite | cytosol | 1.14.14.5 | k141_17_27 | -
FDMO2: FMNH2-dependent monooxygenase (methanesulfonate) | Reduced FMN + Methanesulfonate + O2 -> Formaldehyde + FMN C17H19N4O9P + H2O + H+ + Sulfite | cytosol | 1.14.14.34, 1.14.14.5 | k141_17_27 | -
FDMO3: FMNH2-dependent monooxygenase (ethanesulfonate) | Ethanesulfonate + Reduced FMN + O2 -> Acetaldehyde + FMN C17H19N4O9P + H2O + H+ + Sulfite | cytosol | - | k141_17_27 | -
FDMO4: FMNH2-dependent monooxygenase (butanesulfonate) | Butanesulfonate + Reduced FMN + O2 -> Butanal + FMN C17H19N4O9P + H2O + H+ + Sulfite | cytosol | 1.14.14.5 | k141_17_27 | -
FDMO6: FMNH2-dependent monooxygenase (sulfoacetate) | Reduced FMN + O2 + Sulfoacetate -> FMN C17H19N4O9P + Glyoxylate + H2O + H+ + Sulfite | cytosol | - | k141_17_27 | -
FE3DCITR5: Ferric-dicitrate reductase via nadph | 2 Fe(III)dicitrate + NADPH -> 4 Citrate + 2 Fe2+ + H+ + NADP+ | cytosol | - | k141_137_9 | -
FE3DCITabcpp: Iron transport from ferric-dicitrate via ABC system (periplasm) | ATP [cytosol] + Fe(III)dicitrate [periplasm] + H2O [cytosol] -> ADP [cytosol] + 2 Citrate [cytosol] + Iron (Fe3+) [cytosol] + H+ [cytosol] + Phosphate [cytosol] | several | - | k141_31_18 or (k141_12_33 and k141_12_34) or (k141_31_18 and k141_31_19 and k141_31_20) or (k141_85_4 and k141_85_5 and k141_85_6 and k141_85_7) | -
FE3DHBZSabcpp: Ferric 2,3-dihydroxybenzoylserine transport via ABC system (periplasm) | ATP [cytosol] + Ferric 2,3-dihydroxybenzoylserine [periplasm] + H2O [cytosol] -> ADP [cytosol] + Ferric 2,3-dihydroxybenzoylserine [cytosol] + H+ [cytosol] + Phosphate [cytosol] | several | - | k141_133_36 and k141_133_38 and k141_133_39 and k141_133_40 | -
FE3DHBZR: Release of Fe(III) from ferric 2,3-dihydroxybenzoylserine | Ferric 2,3-dihydroxybenzoylserine -> 2,3-dihydroxybenzoylserine + Iron (Fe3+) | cytosol | - | - | -
FE3HOXabcpp: Ferric-dicitrate transport via ABC system (periplasm) | ATP [cytosol] + Fe(III)hydroxamate [periplasm] + H2O [cytosol] -> ADP [cytosol] + Fe(III)hydroxamate [cytosol] + H+ [cytosol] + Phosphate [cytosol] | several | - | k141_31_18 and k141_31_19 and k141_31_20 | -
FE3HOXR2: Fe(III)hydroxamate reductase | 2 Fe(III)hydroxamate + Reduced FMN -> 2 Fe2+ + 2 Fe(III)hydoxamate, unloaded + FMN C17H19N4O9P + 2 H+ | cytosol | - | - | -
FE3HOXUtex: Fe(III)hydroxamate unloaded secretion | Fe(III)hydoxamate, unloaded [cytosol] + H+ [periplasm] -> Fe(III)hydoxamate, unloaded [periplasm] + H+ [cytosol] | several | - | - | -
FE3HOXUtpp: Fe(III)hydroxamate unloaded secretion (extracellular) | Fe(III)hydoxamate, unloaded [periplasm] + H+ [periplasm] -> Fe(III)hydoxamate, unloaded [extracellular space] + H+ [cytosol] | several | - | - | -
FEENTERabcpp: Fe-enterobactin transport via ABC system (periplasm) | ATP [cytosol] + Fe-enterobactin [periplasm] + H2O [cytosol] -> ADP [cytosol] + Fe-enterobactin [cytosol] + H+ [cytosol] + Phosphate [cytosol] | several | 3.6.3.34 | k141_133_36 and k141_133_38 and k141_133_39 and k141_133_40 | -
ENTERES2: Enterochelin Esterase (Fe containing) | Fe-enterobactin + 3 H2O -> 3 2,3-dihydroxybenzoylserine + Iron (Fe3+) + 2 H+ | cytosol | - | k141_133_44 | -
FEENTERES: Enterochelin Esterase (Fe containing) | Fe-enterobactin + H2O + H+ -> 2-3-dihydroxybenzoylserine trimer-Fe-III | cytosol | - | k141_133_44 | -
FEENTERR1: Fe-enterobactin reduction (Fe(III)-unloading) | FADH2 + 2 Fe-enterobactin -> 2 Enterochelin + FAD + 2 Fe2+ + 2 H+ | cytosol | - | k141_133_44 | -
ENTERES: Enterochelin Esterase | Enterochelin + 3 H2O -> 3 2,3-dihydroxybenzoylserine + 2 H+ | cytosol | 3.1.1 | k141_133_44 | -
ENTERH: Enterobactin hydrolase | Enterochelin + H2O -> 2-3-dihydroxybenzoylserine trimer | cytosol | - | k141_133_44 | -
FEENTERR2: Fe-enterobactin reduction (Fe(III)-unloading) | 2 Fe-enterobactin + Reduced FMN -> 2 Enterochelin + 2 Fe2+ + FMN C17H19N4O9P + 2 H+ | cytosol | - | k141_133_44 | -
FEENTERR3: Fe-enterobactin reduction (Fe(III)-unloading) | 2 Fe-enterobactin + Reduced riboflavin -> 2 Enterochelin + 2 Fe2+ + 2 H+ + Riboflavin C17H20N4O6 | cytosol | - | k141_133_44 | -
FEENTERR4: Fe-enterobactin reduction via nadph | 2 Fe-enterobactin + NADPH -> 2 Enterochelin + 2 Fe2+ + H+ + NADP+ | cytosol | - | k141_137_9 | -
FEENTERtex: Enterochelin transport (secretion periplasm) | Enterochelin [periplasm] + H+ [periplasm] -> Enterochelin [extracellular space] + H+ [cytosol] | several | - | k141_137_41 | -
FEOXAMabcpp: Ferroxamine transport via ABC system (periplasm) | ATP [cytosol] + Generic ferrioxamine-Fe-III [periplasm] + H2O [cytosol] -> ADP [cytosol] + Generic ferrioxamine-Fe-III [cytosol] + H+ [cytosol] + Phosphate [cytosol] | several | - | k141_31_18 or (k141_12_33 and k141_12_34) or (k141_31_18 and k141_31_19 and k141_31_20) | -
FEOXAMR1: Ferroxamine reductase | FADH2 + 2 Generic ferrioxamine-Fe-III -> FAD + 2 Fe2+ + 2 Ferroxamine minus Fe(3) + 2 H+ | cytosol | - | k141_129_89 or k141_89_45 | -
FEOXAMUtpp: Ferroxamine (minus Fe3) secretion (to periplasm) | Ferroxamine minus Fe(3) [cytosol] + H+ [periplasm] -> Ferroxamine minus Fe(3) [periplasm] + H+ [cytosol] | several | - | - | -
FEOXAMUtex: Ferroxamine (minus Fe3) secretion (to extracellular) | Ferroxamine minus Fe(3) [periplasm] + H+ [periplasm] -> Ferroxamine minus Fe(3) [extracellular space] + H+ [cytosol] | several | - | - | -
FEOXAMR2: Ferroxamine reductase | 2 Generic ferrioxamine-Fe-III + Reduced FMN -> 2 Fe2+ + 2 Ferroxamine minus Fe(3) + FMN C17H19N4O9P + 2 H+ | cytosol | - | k141_129_89 or k141_89_45 | -
FEOXAMR3: Ferroxamine reductase | 2 Generic ferrioxamine-Fe-III + Reduced riboflavin -> 2 Fe2+ + 2 Ferroxamine minus Fe(3) + 2 H+ + Riboflavin C17H20N4O6 | cytosol | - | k141_129_89 or k141_89_45 | -
HG2abcpp: Mercury (Hg+2) ABC transporter (periplasm) | ATP [cytosol] + H2O [cytosol] + Mercury charged 2 [cytosol] -> ADP [cytosol] + H+ [cytosol] + Mercury charged 2 [periplasm] + Phosphate [cytosol] | several | - | k141_301_128 | -
HG2t3pp: Mercury (Hg+2) transport out via proton antiport (periplasm) | H+ [periplasm] + Mercury charged 2 [cytosol] -> H+ [cytosol] + Mercury charged 2 [periplasm] | several | - | k141_0_16 | -
MG2tpp: Magnesium (+2) transport in via diffusion | Magnesium [periplasm] -> Magnesium [cytosol] | several | - | k141_129_50 or k141_42_16 | -
MG2uabcpp: Magnesium (Mg+2) ABC transporter (ubtake, periplasm) | ATP [cytosol] + H2O [cytosol] + Magnesium [periplasm] -> ADP [cytosol] + H+ [cytosol] + Magnesium [cytosol] + Phosphate [cytosol] | several | 3.6.3.2 | k141_139_12 or k141_273_9 | -
MOBDabcpp: Molybdate transport via ABC system (periplasm) | ATP [cytosol] + H2O [cytosol] + Molybdate [periplasm] -> ADP [cytosol] + H+ [cytosol] + Molybdate [cytosol] + Phosphate [cytosol] | several | 3.6.3.29 | k141_311_51 or (k141_311_51 and k141_311_52) or (k141_296_19 and k141_296_20 and k141_296_21) or (k141_311_50 and k141_311_51 and k141_311_52) or (k141_0_19 and k141_296_19 and k141_296_20 and k141_296_21) or (k141_296_19 and k141_296_20 and k141_296_21 and k141_296_22) | -
N2Otpp: Nitrious oxide transport (diffusion) | Nitrous oxide [periplasm] <-> Nitrous oxide [cytosol] | several | - | none (spontaneous) | -
NAt3_1p5pp: Sodium proton antiporter (H:NA is 1.5) (periplasm) | 3 H+ [periplasm] + 2 Sodium [cytosol] -> 3 H+ [cytosol] + 2 Sodium [periplasm] | several | - | k141_12_18 | -
NAt3_2pp: Sodium proton antiporter (H:NA is 2) (periplasm) | 2 H+ [periplasm] + Sodium [cytosol] -> 2 H+ [cytosol] + Sodium [periplasm] | several | - | k141_189_10 | -
NAt3pp: Sodium transport out via proton antiport (cytoplasm to periplasm) | H+ [periplasm] + Sodium [cytosol] -> H+ [cytosol] + Sodium [periplasm] | several | - | k141_12_25 or k141_292_2 or k141_301_13 or k141_311_134 or k141_49_20 or k141_61_29 | -
NH4tpp: Ammonia reversible transport (periplasm) | Ammonium [periplasm] <-> Ammonium [cytosol] | several | - | k141_253_11 (can also be spontaneous) | -
NOtpp: NO transport (diffusion) | Nitric oxide [periplasm] <-> Nitric oxide [cytosol] | several | - | none (spontaneous) | -
O2tpp: O2 transport via diffusion (periplasm) | O2 [periplasm] <-> O2 [cytosol] | several | - | none (spontaneous) | -
PIt2rpp: Phosphate reversible transport via symport (periplasm) | H+ [periplasm] + Phosphate [periplasm] -> H+ [cytosol] + Phosphate [cytosol] | several | - | k141_121_2 or k141_301_158 | -
PItpp: Phosphate export via facillated diffusion (periplasm) | Phosphate [cytosol] -> Phosphate [periplasm] | several | - | k141_87_9 | -
PIuabcpp: Phosphate transport via ABC system (uptake, periplasm) | ATP [cytosol] + H2O [cytosol] + Phosphate [periplasm] -> ADP [cytosol] + H+ [cytosol] + 2 Phosphate [cytosol] | several | 3.6.3.27 | (k141_221_24 and k141_221_25 and k141_221_26) or (k141_221_23 and k141_221_24 and k141_221_25 and k141_221_26) or (k141_221_23 and k141_221_24 and k141_221_25 and k141_221_26 and k141_301_86) | -
SALCHS4FEabcpp: Salmochelin S4 Fe III transport via ABC system periplasm | ATP [cytosol] + H2O [cytosol] + Salmochelin-S4-Fe-III [periplasm] -> ADP [cytosol] + H+ [cytosol] + Phosphate [cytosol] + Salmochelin-S4-Fe-III [cytosol] | several | - | k141_133_36 and k141_133_38 and k141_133_39 and k141_133_40 | -
SALCHS4FER2: Salmochelin S4 Fe III reduction Fe III unloading | Reduced FMN + 2 Salmochelin-S4-Fe-III -> 2 Fe2+ + FMN C17H19N4O9P + 4 H+ + 2 Salmochelin-S4 | cytosol | - | - | -
SALCHS4tex: Salmochelin S4 transport secretion periplasm | H+ [periplasm] + Salmochelin-S4 [periplasm] -> H+ [cytosol] + Salmochelin-S4 [extracellular space] | several | - | - | -
SELTt: Selenite transport via diffusion, cytosol | Selenite [extracellular space] <-> Selenite [cytosol] | several | - | - | -
SELabcpp: Selenatenate transport via ABC system (periplasm) | ATP [cytosol] + H2O [cytosol] + Selenate [periplasm] -> ADP [cytosol] + H+ [cytosol] + Phosphate [cytosol] + Selenate [cytosol] | several | - | (k141_0_19 and k141_296_19 and k141_296_21) or (k141_168_20 and k141_168_21 and k141_168_22) or (k141_17_25 and k141_17_26 and k141_17_28) or (k141_0_19 and k141_296_19 and k141_296_20 and k141_296_21) or (k141_296_19 and k141_296_20 and k141_296_21 and k141_296_22) | -
SELR: Selenate reductase | Menaquinol 8 + Selenate -> H2O + Menaquinone 8 + Selenite | cytosol | - | k141_258_5 or (k141_122_13 and k141_122_14) or (k141_122_11 and k141_122_12 and k141_122_13 and k141_122_14) | -
SELtpp: Selenate transport via proton symport (periplasm) | 2 H+ [periplasm] + Selenate [periplasm] -> 2 H+ [cytosol] + Selenate [cytosol] | several | - | k141_296_19 and k141_296_20 and k141_296_21 and k141_296_22 | -
SLNTabcpp: Selenite ABC transporter (periplasm) | ATP [cytosol] + H2O [cytosol] + Selenite [periplasm] -> ADP [cytosol] + H+ [cytosol] + Phosphate [cytosol] + Selenite [cytosol] | several | - | (k141_0_19 and k141_296_19 and k141_296_20 and k141_296_21) or (k141_296_19 and k141_296_20 and k141_296_21 and k141_296_22) | -
SLNTtpp: Selenite transport via proton symport (periplasm) | H+ [periplasm] + Selenite [periplasm] -> H+ [cytosol] + Selenite [cytosol] | several | - | k141_296_19 and k141_296_20 and k141_296_21 and k141_296_22 | -
SO4t2pp: Sulfate transport in via proton symport (periplasm to cytoplasm) | H+ [periplasm] + Sulfate [periplasm] -> H+ [cytosol] + Sulfate [cytosol] | several | - | k141_105_11 or k141_296_11 | -
SULabcpp: Sulfate transport via ABC system (periplasm) | ATP [cytosol] + H2O [cytosol] + Sulfate [periplasm] -> ADP [cytosol] + H+ [cytosol] + Phosphate [cytosol] + Sulfate [cytosol] | several | 3.6.3.25 | (k141_296_19 and k141_296_20 and k141_296_21) or (k141_311_50 and k141_311_51 and k141_311_52) or (k141_0_19 and k141_296_19 and k141_296_20 and k141_296_21) or (k141_296_19 and k141_296_20 and k141_296_21 and k141_296_22) | -
TSULabcpp: Thiosulfate transport via ABC system (periplasm) | ATP [cytosol] + H2O [cytosol] + Thiosulfate [periplasm] -> ADP [cytosol] + H+ [cytosol] + Phosphate [cytosol] + Thiosulfate [cytosol] | several | 3.6.3.25 | (k141_296_19 and k141_296_20 and k141_296_21) or (k141_0_19 and k141_296_19 and k141_296_20 and k141_296_21) or (k141_296_19 and k141_296_20 and k141_296_21 and k141_296_22) | -
CD2abcpp: Cadmium (Cd+2) ABC transporter (periplasm) | ATP [cytosol] + Cadmium [cytosol] + H2O [cytosol] -> ADP [cytosol] + Cadmium [periplasm] + H+ [cytosol] + Phosphate [cytosol] | several | 3.6.3.3, 3.6.3.46 | k141_301_128 | -
CD2tpp: Cadmium (+2) transport in via permease (no H+) | Cadmium [periplasm] -> Cadmium [cytosol] | several | - | k141_137_34 | -
CD2t3pp: Cadmium (Cd+2) transport out via proton antiport (periplasm) | Cadmium [cytosol] + H+ [periplasm] -> Cadmium [periplasm] + H+ [cytosol] | several | - | k141_0_16 or k141_311_39 | -
CLt3_2pp: Chloride transport out via proton antiport (2:1) (periplasm) | 2 Chloride [cytosol] + H+ [periplasm] -> 2 Chloride [periplasm] + H+ [cytosol] | several | - | k141_122_16 or k141_31_22 | -
CLtipp: Chloride ion transport in via diffusion (periplasm) | Chloride [periplasm] -> Chloride [cytosol] | several | - | k141_122_16 | -
COBALT2abcpp: Cobalt (Co+2) ABC transporter (periplasm) | ATP [cytosol] + Co2+ [cytosol] + H2O [cytosol] -> ADP [cytosol] + Co2+ [periplasm] + H+ [cytosol] + Phosphate [cytosol] | several | - | k141_301_128 or (k141_242_10 and k141_78_14) | -
COBALT2tpp: Cobalt transport in via permease (no H+) | Co2+ [periplasm] -> Co2+ [cytosol] | several | - | k141_129_50 or k141_137_34 or k141_42_16 | -
COBALT2t3pp: Cobalt (Co+2) transport out via proton antiport (periplasm) | Co2+ [cytosol] + H+ [periplasm] -> Co2+ [periplasm] + H+ [cytosol] | several | - | k141_0_16 or k141_311_39 | -
Cobalt2abcppI: Cobalt II transport via ABC system periplasm I | ATP [cytosol] + Co2+ [periplasm] + H2O [cytosol] -> ADP [cytosol] + Co2+ [cytosol] + H+ [cytosol] + Phosphate [cytosol] | several | - | k141_136_10 or k141_242_10 or (k141_242_10 and k141_78_14) | -
Kabcpp: Potassium ABC transporter (periplasm) | ATP [cytosol] + H2O [cytosol] + Potassium [periplasm] -> ADP [cytosol] + H+ [cytosol] + Potassium [cytosol] + Phosphate [cytosol] | several | 3.6.3.10, 3.6.3.12 | (k141_288_48 and k141_288_49 and k141_288_50) or (k141_288_47 and k141_288_48 and k141_288_49 and k141_288_50) | -
Kt3pp: Potassium transport out via proton antiport (periplasm) | H+ [periplasm] + Potassium [cytosol] -> H+ [cytosol] + Potassium [periplasm] | several | - | k141_12_25 or k141_189_41 or k141_292_2 or k141_301_13 or k141_311_134 or k141_49_20 or k141_61_1 | -
Kt2pp: Potassium transport in via proton symport (periplasm) | H+ [periplasm] + Potassium [periplasm] -> H+ [cytosol] + Potassium [cytosol] | several | - | k141_103_37 or k141_317_2 or k141_80_1 or (k141_103_37 and k141_129_94) or (k141_103_37 and k141_132_42) or (k141_103_37 and k141_129_94 and k141_132_42) | -
MN2t3pp: Manganese (Mn+2) transport out via proton antiport (periplasm) | H+ [periplasm] + Manganese [cytosol] -> H+ [cytosol] + Manganese [periplasm] | several | - | k141_0_16 or k141_311_39 | -
MN2tpp: Manganese transport in via permease (no H+) | Manganese [periplasm] -> Manganese [cytosol] | several | - | k141_137_34 | -
MNabc_1: Manganese Mn2 transport via ABC system periplasm | ATP [cytosol] + H2O [cytosol] + Manganese [periplasm] -> ADP [cytosol] + H+ [cytosol] + Manganese [cytosol] + Phosphate [cytosol] | several | 3.6.3.35 | k141_177_41 or (k141_177_41 and k141_177_42) or (k141_213_3 and k141_213_4 and k141_213_5) or (k141_213_3 and k141_213_4 and k141_213_5 and k141_213_6) | -
NI2abcpp: Nickle (Ni+2) ABC transporter (periplasm) | ATP [cytosol] + H2O [cytosol] + Nickel [cytosol] -> ADP [cytosol] + H+ [cytosol] + Nickel [periplasm] + Phosphate [cytosol] | several | 3.6.3.24 | k141_301_128 or k141_301_139 or k141_301_140 | -
NI2tpp: Nickel (+2) transport in via permease (no H+) | Nickel [periplasm] -> Nickel [cytosol] | several | - | k141_129_50 or k141_42_16 | -
NI2t3pp: Nickle (Ni+2) transport out via proton antiport (periplasm) | H+ [periplasm] + Nickel [cytosol] -> H+ [cytosol] + Nickel [periplasm] | several | - | k141_0_16 or k141_311_39 | -
NI2uabcpp: Nickel transport via ABC system (uptake, periplasm) | ATP [cytosol] + H2O [cytosol] + Nickel [periplasm] -> ADP [cytosol] + H+ [cytosol] + Nickel [cytosol] + Phosphate [cytosol] | several | 3.6.3.24 | k141_273_9 or k141_301_136 or (k141_242_10 and k141_78_14) or (k141_301_136 and k141_301_137 and k141_301_138 and k141_301_139 and k141_301_140) | -
NO2t2rpp: Nitrite transport in via proton symport, reversible (periplasm) | H+ [periplasm] + Nitrite [periplasm] -> H+ [cytosol] + Nitrite [cytosol] | several | - | k141_263_5 or k141_301_30 or k141_49_12 or k141_68_13 | -
NO3t7pp: Nitrate transport in via nitrite antiport (periplasm) | Nitrite [cytosol] + Nitrate [periplasm] -> Nitrite [periplasm] + Nitrate [cytosol] | several | - | k141_263_5 or k141_49_12 | -
ZN2abcpp: Zinc (Zn+2) ABC transporter, efflux (periplasm) | ATP [cytosol] + H2O [cytosol] + Zinc [cytosol] -> ADP [cytosol] + H+ [cytosol] + Phosphate [cytosol] + Zinc [periplasm] | several | 3.6.3.5 | k141_301_128 | -
ZN2tpp: Zinc transport in via permease (no H+) | Zinc [periplasm] -> Zinc [cytosol] | several | - | k141_137_34 | -
ZN2t3pp: Zinc (Zn+2) transport out via proton antiport (periplasm) | H+ [periplasm] + Zinc [cytosol] -> H+ [cytosol] + Zinc [periplasm] | several | - | k141_0_16 or k141_311_39 | -
ZNabcpp: Zinc (Zn+2) transport via ABC system (periplasm) | ATP [cytosol] + H2O [cytosol] + Zinc [periplasm] -> ADP [cytosol] + H+ [cytosol] + Phosphate [cytosol] + Zinc [cytosol] | several | 3.6.3.5 | k141_177_41 or (k141_177_40 and k141_177_42) or (k141_177_41 and k141_177_42) or (k141_177_40 and k141_177_41 and k141_177_42) | -

Genes: k141_135_38, k141_234_81, k141_301_179, k141_49_20, k141_43_27, k141_301_128, k141_0_16, k141_311_39, k141_137_34, k141_122_16, k141_31_22, k141_242_10, k141_78_14, k141_129_50, k141_42_16, k141_293_14, k141_289_33, k141_132_59, k141_194_66, k141_136_10, k141_133_36, k141_133_38, k141_133_39, k141_133_40, k141_121_18, k141_121_19, k141_133_45, k141_193_8, k141_227_22, k141_133_44, k141_17_27, k141_301_68, k141_213_3, k141_213_4, k141_213_5, k141_213_6, k141_211_16, k141_137_9, k141_31_18, k141_12_33, k141_12_34, k141_31_19, k141_31_20, k141_85_4, k141_85_5, k141_85_6, k141_85_7, k141_194_65, k141_189_62, k141_296_19, k141_72_31, k141_89_20, k141_137_41, k141_129_89, k141_89_45, k141_103_3, k141_288_48, k141_288_49, k141_288_50, k141_288_47, k141_103_37, k141_317_2, k141_80_1, k141_129_94, k141_132_42, k141_12_25, k141_189_41, k141_292_2, k141_301_13, k141_311_134, k141_61_1, k141_139_12, k141_273_9, k141_177_41, k141_177_42, k141_311_51, k141_311_52, k141_296_20, k141_296_21, k141_311_50, k141_0_19, k141_296_22, k141_12_18, k141_189_10, k141_61_29, k141_253_11, k141_301_139, k141_301_140, k141_301_136, k141_301_137, k141_301_138, k141_263_5, k141_301_30, k141_49_12, k141_68_13, k141_121_2, k141_301_158, k141_87_9, k141_221_24, k141_221_25, k141_221_26, k141_221_23, k141_301_86, k141_258_5, k141_122_13, k141_122_14, k141_122_11, k141_122_12, k141_168_20, k141_168_21, k141_168_22, k141_17_25, k141_17_26, k141_17_28, k141_105_11, k141_296_11, k141_177_40